AGORA2 Clostridioides difficile 6503: Propanoate metabolism
Organism: Clostridioides difficile 6503
12 reactions and 13 genes.

1. 2-Hydroxybutyrate:NAD+ Oxidoreductase, EC 1.1.1.27
   2-Hydroxybutyrate + NAD+ <-> 2-Oxobutanoate + H+ + NADH  (cytosol)
   Genes: CDF6503_RS0103115 or WP_038810200.1

2. 2-Oxobutanoate formate lyase, EC 2.3.1.54
   2-Oxobutanoate + CoA -> Formate + Propanoyl-CoA  (cytosol)
   Genes: CDF6503_RS0100470 or CDF6503_RS0104310 or CDF6503_RS0102980

3. 2-Methylcitrate Synthase, EC 2.3.3.5
   H2O + Oxaloacetate + Propanoyl-CoA -> 2-methylcitrate(3-) + CoA + H+  (cytosol)

4. 2-methylcitrate dehydratase, EC 4.2.1.79
   2-methylcitrate(3-) -> (Z)-but-2-ene-1,2,3-tricarboxylate + H2O  (cytosol)

5. 2-Methylisocitrate Dehydratase, EC 4.2.1.99
   (Z)-but-2-ene-1,2,3-tricarboxylate + H2O <-> (2S,3R)-3-hydroxybutane-1,2,3-tricarboxylate  (cytosol)

6. methylisocitrate lyase, EC 4.1.3.30
   (2S,3R)-3-hydroxybutane-1,2,3-tricarboxylate <-> Pyruvate + Succinate  (cytosol)

7. Propanoyl-CoA:acetyl-CoA C-acyltransferase
   choloyl-CoA(4-) + Propanoyl-CoA <-> 3alpha,7alpha,12alpha-trihydroxy-24-oxo-5beta-cholestan-26-oyl-CoA(4-) + CoA  (cytosol)
   Genes: CDF6503_RS0100845

8. Phosphate acetyltransferase, EC 2.3.1.8
   phosphate + Propanoyl-CoA -> CoA + Propanoyl phosphate  (cytosol)

9. Propionate kinase, EC 2.7.2.1
   ADP + Propanoyl phosphate <-> ATP + Propionate  (cytosol)
   Genes: CDF6503_RS0105060 or KNZ77_RS05735 [WP_003438096.1]

10. Acetoacetyl Coenzyme A:Acetate Coa-Transferase, EC 6.2.1.16
   Acetoacetate + ATP + CoA -> Acetoacetyl-CoA + AMP + Diphosphate  (cytosol)
   Genes: unknown gene and CDF6503_RS0109875

11. ATP:branched-chain-fatty-acid 1-phosphotransferase
   ATP + H+ + Isobutyrate, 2-Methylpropanoate <-> 2-Methylpropanoyl phosphate + ADP  (cytosol)
   Genes: WP_038810555.1 or WP_003424287.1

12. 3-Oxopropanoate:NADP+ oxidoreductase (decarboxylating, CoA-acetylating)
   CoA + 3-oxopropanoate + NADP+ <-> H+ + Malonyl-CoA + NADPH  (cytosol)
   Genes: CDF6503_RS0104270 or KNZ77_RS16025 [WP_003422061.1]